One subsystem of AGORA2 Escherichia coli KTE18, a genome-scale metabolic model of Escherichia coli KTE18, version 2.01: 1132 reactions (part 2 of 5).

212. N-(4-Hydroxyphenyl)Propanamide Glucuronide (AM5 Glucuronide) diffusion extracellular to periplasm
   N-(4-Hydroxyphenyl)Propanamide Glucuronide (AM5 Glucuronide) [extracellular space] ⇌ N-(4-Hydroxyphenyl)Propanamide Glucuronide (AM5 Glucuronide) [periplasm]

213. Glucuronate transport in via proton symport N-(4-Hydroxyphenyl)Propanamide Glucuronide (AM5 Glucuronide), periplasmatic
   N-(4-Hydroxyphenyl)Propanamide Glucuronide (AM5 Glucuronide) [periplasm] + proton [periplasm] → N-(4-Hydroxyphenyl)Propanamide Glucuronide (AM5 Glucuronide) [cytosol] + proton [cytosol]

214. beta-glucuronidase reaction product export N-(4-Hydroxyphenyl)Propanamide (AM5), periplasmatic
   N-(4-Hydroxyphenyl)Propanamide (AM5) [cytosol] → N-(4-Hydroxyphenyl)Propanamide (AM5) [periplasm]

215. N-(4-Hydroxyphenyl)Propanamide (AM5) diffusion extracellular to periplasm
   N-(4-Hydroxyphenyl)Propanamide (AM5) [extracellular space] ⇌ N-(4-Hydroxyphenyl)Propanamide (AM5) [periplasm]

216. Desmethylnoralfentanil Glucuronide (AM6 Glucuronide) diffusion extracellular to periplasm
   Desmethylnoralfentanil Glucuronide (AM6 Glucuronide) [extracellular space] ⇌ Desmethylnoralfentanil Glucuronide (AM6 Glucuronide) [periplasm]

217. Glucuronate transport in via proton symport Desmethylnoralfentanil Glucuronide (AM6 Glucuronide), periplasmatic
   Desmethylnoralfentanil Glucuronide (AM6 Glucuronide) [periplasm] + proton [periplasm] → Desmethylnoralfentanil Glucuronide (AM6 Glucuronide) [cytosol] + proton [cytosol]

218. beta-glucuronidase reaction product export Desmethylnoralfentanil (AM6), periplasmatic
   Desmethylnoralfentanil (AM6) [cytosol] → Desmethylnoralfentanil (AM6) [periplasm]

219. Desmethylnoralfentanil (AM6) diffusion extracellular to periplasm
   Desmethylnoralfentanil (AM6) [extracellular space] ⇌ Desmethylnoralfentanil (AM6) [periplasm]

220. Carboxylamiodarone Glucuronide (M19) diffusion extracellular to periplasm
   Carboxylamiodarone Glucuronide (M19) [extracellular space] ⇌ Carboxylamiodarone Glucuronide (M19) [periplasm]

221. Glucuronate transport in via proton symport Carboxylamiodarone Glucuronide (M19), periplasmatic
   Carboxylamiodarone Glucuronide (M19) [periplasm] + proton [periplasm] → Carboxylamiodarone Glucuronide (M19) [cytosol] + proton [cytosol]

222. beta-glucuronidase reaction product export Carboxylamiodarone (M12), periplasmatic
   Carboxylamiodarone (M12) [cytosol] → Carboxylamiodarone (M12) [periplasm]

223. Carboxylamiodarone (M12) diffusion extracellular to periplasm
   Carboxylamiodarone (M12) [extracellular space] ⇌ Carboxylamiodarone (M12) [periplasm]

224. Amiodarone Glucuronide (M16) diffusion extracellular to periplasm
   Amiodarone Glucuronide (M16) [extracellular space] ⇌ Amiodarone Glucuronide (M16) [periplasm]

225. Glucuronate transport in via proton symport Amiodarone Glucuronide (M16), periplasmatic
   Amiodarone Glucuronide (M16) [periplasm] + proton [periplasm] → Amiodarone Glucuronide (M16) [cytosol] + proton [cytosol]

226. beta-glucuronidase reaction product export Amiodarone, periplasmatic
   Amiodarone [cytosol] → Amiodarone [periplasm]

227. Amiodarone diffusion extracellular to periplasm
   Amiodarone [extracellular space] ⇌ Amiodarone [periplasm]

228. Amantadine M6 Glucuronide diffusion extracellular to periplasm
   Amantadine M6 Glucuronide [extracellular space] ⇌ Amantadine M6 Glucuronide [periplasm]

229. Glucuronate transport in via proton symport Amantadine M6 Glucuronide, periplasmatic
   Amantadine M6 Glucuronide [periplasm] + proton [periplasm] → Amantadine M6 Glucuronide [cytosol] + proton [cytosol]

230. beta-glucuronidase reaction product export Oxidation Product Of M3 M6, periplasmatic
   Oxidation Product Of M3 M6 [cytosol] → Oxidation Product Of M3 M6 [periplasm]

231. Oxidation Product Of M3 M6 diffusion extracellular to periplasm
   Oxidation Product Of M3 M6 [extracellular space] ⇌ Oxidation Product Of M3 M6 [periplasm]

232. 4-Aminobenzoylglycine Glucuronide diffusion extracellular to periplasm
   4-Aminobenzoylglycine Glucuronide [extracellular space] ⇌ 4-Aminobenzoylglycine Glucuronide [periplasm]

233. Glucuronate transport in via proton symport 4-Aminobenzoylglycine Glucuronide, periplasmatic
   4-Aminobenzoylglycine Glucuronide [periplasm] + proton [periplasm] → 4-Aminobenzoylglycine Glucuronide [cytosol] + proton [cytosol]

234. beta-glucuronidase reaction product export 4-Aminobenzoylglycine, periplasmatic
   4-Aminobenzoylglycine [cytosol] → 4-Aminobenzoylglycine [periplasm]

235. 4-Aminobenzoylglycine diffusion extracellular to periplasm
   4-Aminobenzoylglycine [extracellular space] ⇌ 4-Aminobenzoylglycine [periplasm]

236. L-arabinose diffusion extracellular to periplasm
   L-arabinose [extracellular space] ⇌ L-arabinose [periplasm]

237. L-arabinose transport via ABC system, periplasmatic, EC 3.6.3.17
   L-arabinose [periplasm] + ATP [cytosol] + Water [cytosol] → ADP [cytosol] + L-arabinose [cytosol] + proton [cytosol] + hydrogenphosphate [cytosol]

238. Arbutin diffusion extracellular to periplasm
   Arbutin [extracellular space] ⇌ Arbutin [periplasm]

239. arbutin transport via PEP:Pyr PTS, periplasmatic
   Arbutin [periplasm] + Phosphoenolpyruvate [cytosol] → Arbutin 6-phosphate [cytosol] + Pyruvate [cytosol]

240. L-arginine diffusion extracellular to periplasm
   L-arginine [extracellular space] ⇌ L-arginine [periplasm]

241. Y+Lat2 Utilized Transport, periplasmatic
   L-arginine [periplasm] + Ornithine [cytosol] ⇌ L-arginine [cytosol] + Ornithine [periplasm]

242. ornithine transport via ABC system, periplasmatic, EC 3.6.3.21
   ATP [cytosol] + Water [cytosol] + Ornithine [periplasm] → ADP [cytosol] + proton [cytosol] + Ornithine [cytosol] + hydrogenphosphate [cytosol]

243. putrescine/ornithine antiporter, periplasmatic
   Ornithine [cytosol] + Putrescine [periplasm] ⇌ Ornithine [periplasm] + Putrescine [cytosol]

244. Ornithine diffusion extracellular to periplasm
   Ornithine [extracellular space] ⇌ Ornithine [periplasm]

245. putrescine excretion (cytosol to extracellular), periplasmatic
   Putrescine [cytosol] → Putrescine [periplasm]

246. Putrescine-ABC transport, periplasmatic, EC 3.6.3.31
   ATP [cytosol] + Water [cytosol] + Putrescine [periplasm] → ADP [cytosol] + proton [cytosol] + hydrogenphosphate [cytosol] + Putrescine [cytosol]

247. putrescine transport in via proton symport, periplasmatic
   proton [periplasm] + Putrescine [periplasm] → proton [cytosol] + Putrescine [cytosol]

248. Putrescine diffusion extracellular to periplasm
   Putrescine [extracellular space] ⇌ Putrescine [periplasm]

249. L-asparagine diffusion extracellular to periplasm
   L-asparagine [extracellular space] ⇌ L-asparagine [periplasm]

250. L-asparagine reversible transport via proton symport, periplasmatic
   L-asparagine [periplasm] + proton [periplasm] ⇌ L-asparagine [cytosol] + proton [cytosol]

251. L-aspartate diffusion extracellular to periplasm
   L-aspartate [extracellular space] ⇌ L-aspartate [periplasm]

252. L-aspartate transport via ABC system, periplasmatic, EC 3.6.3.21
   L-aspartate [periplasm] + ATP [cytosol] + Water [cytosol] → ADP [cytosol] + L-aspartate [cytosol] + proton [cytosol] + hydrogenphosphate [cytosol]

253. Aspartate transport via proton symport (2 H) irreversible, periplasmatic
   L-aspartate [periplasm] + 2 proton [periplasm] → L-aspartate [cytosol] + 2 proton [cytosol]

254. L-asparate transport via proton symport (3 H), periplasmatic
   L-aspartate [periplasm] + 3 proton [periplasm] → L-aspartate [cytosol] + 3 proton [cytosol]

255. beta-glucuronidase reaction product export atorvastatin-acid, periplasmatic
   atorvastatin-acid [cytosol] → atorvastatin-acid [periplasm]

256. atorvastatin-acid diffusion extracellular to periplasm
   atorvastatin-acid [extracellular space] ⇌ atorvastatin-acid [periplasm]

257. atorvastatin-acyl-glucuronide / G2 diffusion extracellular to periplasm
   atorvastatin-acyl-glucuronide / G2 [extracellular space] ⇌ atorvastatin-acyl-glucuronide / G2 [periplasm]

258. Glucuronate transport in via proton symport atorvastatin-acyl-glucuronide / G2, periplasmatic
   atorvastatin-acyl-glucuronide / G2 [periplasm] + proton [periplasm] → atorvastatin-acyl-glucuronide / G2 [cytosol] + proton [cytosol]

259. atorvastatin-ether-glucuronide -G1 diffusion extracellular to periplasm
   atorvastatin-ether-glucuronide -G1 [extracellular space] ⇌ atorvastatin-ether-glucuronide -G1 [periplasm]

260. Glucuronate transport in via proton symport atorvastatin-ether-glucuronide -G1, periplasmatic
   atorvastatin-ether-glucuronide -G1 [periplasm] + proton [periplasm] → atorvastatin-ether-glucuronide -G1 [cytosol] + proton [cytosol]

261. atorvastatin-lactone-ether-glucuronide / G3 diffusion extracellular to periplasm
   atorvastatin-lactone-ether-glucuronide / G3 [extracellular space] ⇌ atorvastatin-lactone-ether-glucuronide / G3 [periplasm]

262. Glucuronate transport in via proton symport atorvastatin-lactone-ether-glucuronide / G3, periplasmatic
   atorvastatin-lactone-ether-glucuronide / G3 [periplasm] + proton [periplasm] → atorvastatin-lactone-ether-glucuronide / G3 [cytosol] + proton [cytosol]

263. beta-glucuronidase reaction product export atorvastatin-lactone, periplasmatic
   atorvastatin-lactone [cytosol] → atorvastatin-lactone [periplasm]

264. atorvastatin-lactone diffusion extracellular to periplasm
   atorvastatin-lactone [extracellular space] ⇌ atorvastatin-lactone [periplasm]

265. Bis-(P-Hydroxy-Phenyl)-Pyridyl-2-Methane Glucuronide diffusion extracellular to periplasm
   Bis-(P-Hydroxy-Phenyl)-Pyridyl-2-Methane Glucuronide [extracellular space] ⇌ Bis-(P-Hydroxy-Phenyl)-Pyridyl-2-Methane Glucuronide [periplasm]

266. Glucuronate transport in via proton symport Bis-(P-Hydroxy-Phenyl)-Pyridyl-2-Methane Glucuronide, periplasmatic
   Bis-(P-Hydroxy-Phenyl)-Pyridyl-2-Methane Glucuronide [periplasm] + proton [periplasm] → Bis-(P-Hydroxy-Phenyl)-Pyridyl-2-Methane Glucuronide [cytosol] + proton [cytosol]

267. beta-glucuronidase reaction product export (Bis-(P-Hydroxyphenyl)-Pyridyl-2-Methane, periplasmatic
   (Bis-(P-Hydroxyphenyl)-Pyridyl-2-Methane [cytosol] → (Bis-(P-Hydroxyphenyl)-Pyridyl-2-Methane [periplasm]

268. (Bis-(P-Hydroxyphenyl)-Pyridyl-2-Methane diffusion extracellular to periplasm
   (Bis-(P-Hydroxyphenyl)-Pyridyl-2-Methane [extracellular space] ⇌ (Bis-(P-Hydroxyphenyl)-Pyridyl-2-Methane [periplasm]

269. beta-glucuronidase reaction product export BILR 355, periplasmatic
   BILR 355 [cytosol] → BILR 355 [periplasm]

270. BILR 355 diffusion extracellular to periplasm
   BILR 355 [extracellular space] ⇌ BILR 355 [periplasm]

271. BILR M10 diffusion extracellular to periplasm
   BILR M10 [extracellular space] ⇌ BILR M10 [periplasm]

272. Glucuronate transport in via proton symport BILR M10, periplasmatic
   BILR M10 [periplasm] + proton [periplasm] → BILR M10 [cytosol] + proton [cytosol]

273. BILR M12 diffusion extracellular to periplasm
   BILR M12 [extracellular space] ⇌ BILR M12 [periplasm]

274. Glucuronate transport in via proton symport BILR M12, periplasmatic
   BILR M12 [periplasm] + proton [periplasm] → BILR M12 [cytosol] + proton [cytosol]

275. beta-glucuronidase reaction product export BILR M14, periplasmatic
   BILR M14 [cytosol] → BILR M14 [periplasm]

276. BILR M14 diffusion extracellular to periplasm
   BILR M14 [extracellular space] ⇌ BILR M14 [periplasm]

277. BILR M15 diffusion extracellular to periplasm
   BILR M15 [extracellular space] ⇌ BILR M15 [periplasm]

278. Glucuronate transport in via proton symport BILR M15, periplasmatic
   BILR M15 [periplasm] + proton [periplasm] → BILR M15 [cytosol] + proton [cytosol]

279. BILR M16 diffusion extracellular to periplasm
   BILR M16 [extracellular space] ⇌ BILR M16 [periplasm]

280. Glucuronate transport in via proton symport BILR M16, periplasmatic
   BILR M16 [periplasm] + proton [periplasm] → BILR M16 [cytosol] + proton [cytosol]

281. beta-glucuronidase reaction product export BILR M7, periplasmatic
   BILR M7 [cytosol] → BILR M7 [periplasm]

282. BILR M7 diffusion extracellular to periplasm
   BILR M7 [extracellular space] ⇌ BILR M7 [periplasm]

283. Bosentan Glucuronide diffusion extracellular to periplasm
   Bosentan Glucuronide [extracellular space] ⇌ Bosentan Glucuronide [periplasm]

284. Glucuronate transport in via proton symport Bosentan Glucuronide, periplasmatic
   Bosentan Glucuronide [periplasm] + proton [periplasm] → Bosentan Glucuronide [cytosol] + proton [cytosol]

285. beta-glucuronidase reaction product export Bosentan, periplasmatic
   Bosentan [cytosol] → Bosentan [periplasm]

286. Bosentan diffusion extracellular to periplasm
   Bosentan [extracellular space] ⇌ Bosentan [periplasm]

287. Biotin diffusion extracellular to periplasm
   Biotin [extracellular space] ⇌ Biotin [periplasm]

288. Biotin uptake via permease (reversible), periplasmatic
   Biotin [periplasm] ⇌ Biotin [cytosol]

289. butanesulfonate diffusion extracellular to periplasm
   butanesulfonate [extracellular space] ⇌ butanesulfonate [periplasm]

290. butanesulfonate transport via ABC system, periplasmatic
   ATP [cytosol] + butanesulfonate [periplasm] + Water [cytosol] → ADP [cytosol] + butanesulfonate [cytosol] + proton [cytosol] + hydrogenphosphate [cytosol]

291. butyrate diffusion extracellular to periplasm
   Butyrate [extracellular space] ⇌ Butyrate [periplasm]

292. Butyrate Transport via Proton Symport, Reversible, periplasmatic
   Butyrate [periplasm] + proton [periplasm] ⇌ Butyrate [cytosol] + proton [cytosol]

293. Benzamide transport via proton symport, periplasm
   Benzamide [periplasm] + proton [periplasm] ⇌ Benzamide [cytosol] + proton [cytosol]

294. Benzoic Acid Glucuronide diffusion extracellular to periplasm
   Benzoic Acid Glucuronide [extracellular space] ⇌ Benzoic Acid Glucuronide [periplasm]

295. Glucuronate transport in via proton symport Benzoic Acid Glucuronide, periplasmatic
   Benzoic Acid Glucuronide [periplasm] + proton [periplasm] → Benzoic Acid Glucuronide [cytosol] + proton [cytosol]

296. beta-glucuronidase reaction product export Benzoate, periplasmatic
   benzoate [cytosol] → benzoate [periplasm]

297. benzoate diffusion extracellular to periplasm
   benzoate [extracellular space] ⇌ benzoate [periplasm]

298. chenodeoxycholate diffusion extracellular to periplasm
   chenodeoxycholate [extracellular space] ⇌ chenodeoxycholate [periplasm]

299. Bile acid transport, chenodeoxycholate, periplasmatic
   chenodeoxycholate [periplasm] + proton [periplasm] ⇌ chenodeoxycholate [cytosol] + proton [cytosol]

300. calcium(2+) diffusion extracellular to periplasm, EC 3.6.3.8
   calcium(2+) [extracellular space] ⇌ calcium(2+) [periplasm]

301. Calcium transport via proton antiport, irreversible, periplasmatic
   calcium(2+) [periplasm] + proton [cytosol] → calcium(2+) [cytosol] + proton [periplasm]

302. S-carboxy ibuprofen glucuronide diffusion extracellular to periplasm
   S-carboxy ibuprofen glucuronide [extracellular space] ⇌ S-carboxy ibuprofen glucuronide [periplasm]

303. Glucuronate transport in via proton symport (in),S-carboxy ibuprofen glucuronide, periplasmatic
   S-carboxy ibuprofen glucuronide [periplasm] + proton [periplasm] → S-carboxy ibuprofen glucuronide [cytosol] + proton [cytosol]

304. beta-glucuronidase reaction product export,S-carboxy ibuprofen, periplasmatic
   S-carboxy ibuprofen [cytosol] → S-carboxy ibuprofen [periplasm]

305. S-carboxy ibuprofen diffusion extracellular to periplasm
   S-carboxy ibuprofen [extracellular space] ⇌ S-carboxy ibuprofen [periplasm]

306. Cob(I)alamin diffusion extracellular to periplasm
   Cob(I)alamin [extracellular space] ⇌ Cob(I)alamin [periplasm]

307. Cob(1)alamin transport via ABC system, periplasmatic, EC 3.6.3.33
   ATP [cytosol] + Cob(I)alamin [periplasm] + Water [cytosol] → ADP [cytosol] + Cob(I)alamin [cytosol] + proton [cytosol] + hydrogenphosphate [cytosol]

308. Cobalamin secretion, periplasmatic
   Cob(I)alamin [cytosol] → Cob(I)alamin [periplasm]

309. Cob(II)alamin diffusion extracellular to periplasm
   Cob(II)alamin [extracellular space] ⇌ Cob(II)alamin [periplasm]

310. Cob(II)alamin transport via ABC system, periplasmatic
   ATP [cytosol] + Cob(II)alamin [periplasm] + Water [cytosol] → ADP [cytosol] + Cob(II)alamin [cytosol] + proton [cytosol] + hydrogenphosphate [cytosol]

311. Carbamazepine Glucuronide diffusion extracellular to periplasm
   Carbamazepine Glucuronide [extracellular space] ⇌ Carbamazepine Glucuronide [periplasm]

312. Glucuronate transport in via proton symport Carbamazepine Glucuronide, periplasmatic
   Carbamazepine Glucuronide [periplasm] + proton [periplasm] → Carbamazepine Glucuronide [cytosol] + proton [cytosol]

313. beta-glucuronidase reaction product export Carbamazepine, periplasmatic
   Carbamazepine [cytosol] → Carbamazepine [periplasm]

314. Carbamazepine diffusion extracellular to periplasm
   Carbamazepine [extracellular space] ⇌ Carbamazepine [periplasm]

315. cadmium transport out via ABC system, periplasmatic
   ATP [cytosol] + Cadmium [cytosol] + Water [cytosol] → ADP [cytosol] + Cadmium [periplasm] + proton [cytosol] + hydrogenphosphate [cytosol]

316. Cadmium diffusion extracellular to periplasm
   Cadmium [extracellular space] ⇌ Cadmium [periplasm]

317. CD6168 Glucuronide diffusion extracellular to periplasm
   CD6168 Glucuronide [extracellular space] ⇌ CD6168 Glucuronide [periplasm]

318. Glucuronate transport in via proton symport CD6168 Glucuronide, periplasmatic
   CD6168 Glucuronide [periplasm] + proton [periplasm] → CD6168 Glucuronide [cytosol] + proton [cytosol]

319. beta-glucuronidase reaction product export CD6168, periplasmatic
   CD6168 [cytosol] → CD6168 [periplasm]

320. CD6168 diffusion extracellular to periplasm
   CD6168 [extracellular space] ⇌ CD6168 [periplasm]

321. L-cysteinylglycine diffusion extracellular to periplasm
   L-cysteinylglycine [extracellular space] ⇌ L-cysteinylglycine [periplasm]

322. L-cysteinylglycine transport via ABC system, periplasmatic
   ATP [cytosol] + L-cysteinylglycine [periplasm] + Water [cytosol] → ADP [cytosol] + L-cysteinylglycine [cytosol] + proton [cytosol] + hydrogenphosphate [cytosol]

323. Chloramphenicol 3-Glucuronide diffusion extracellular to periplasm
   Chloramphenicol 3-Glucuronide [extracellular space] ⇌ Chloramphenicol 3-Glucuronide [periplasm]

324. Glucuronate transport in via proton symport Chloramphenicol 3-Glucuronide, periplasmatic
   Chloramphenicol 3-Glucuronide [periplasm] + proton [periplasm] → Chloramphenicol 3-Glucuronide [cytosol] + proton [cytosol]

325. beta-glucuronidase reaction product export Chloramphenicol, periplasmatic
   Chloramphenicol [cytosol] → Chloramphenicol [periplasm]

326. Chloramphenicol diffusion extracellular to periplasm
   Chloramphenicol [extracellular space] ⇌ Chloramphenicol [periplasm]

327. Cholate diffusion extracellular to periplasm
   Cholate [extracellular space] ⇌ Cholate [periplasm]

328. Bile acid transport, cholate, periplasmatic
   Cholate [periplasm] + proton [periplasm] ⇌ Cholate [cytosol] + proton [cytosol]

329. Choline diffusion extracellular to periplasm
   Choline [extracellular space] ⇌ Choline [periplasm]

330. choline transport via proton symport, reversible, periplasmatic
   Choline [periplasm] + proton [periplasm] ⇌ Choline [cytosol] + proton [cytosol]

331. Citrate diffusion extracellular to periplasm
   Citrate [extracellular space] ⇌ Citrate [periplasm]

332. Citrate transport via succinate antiport, periplasmatic
   Citrate [periplasm] + Succinate [cytosol] ⇌ Citrate [cytosol] + Succinate [periplasm]

333. succinate transport via proton symport (2 H), periplasmatic
   2 proton [periplasm] + Succinate [periplasm] → 2 proton [cytosol] + Succinate [cytosol]

334. Succinate transport via diffusion, periplasmatic
   Succinate [cytosol] ⇌ Succinate [periplasm]

335. Succintate transport via proton symport (3 H), periplasmatic
   3 proton [periplasm] + Succinate [periplasm] → 3 proton [cytosol] + Succinate [cytosol]

336. Succinate diffusion extracellular to periplasm
   Succinate [extracellular space] ⇌ Succinate [periplasm]

337. Carboxycelecoxib Glucuronide diffusion extracellular to periplasm
   Carboxycelecoxib Glucuronide [extracellular space] ⇌ Carboxycelecoxib Glucuronide [periplasm]

338. Glucuronate transport in via proton symport Carboxycelecoxib Glucuronide, periplasmatic
   Carboxycelecoxib Glucuronide [periplasm] + proton [periplasm] → Carboxycelecoxib Glucuronide [cytosol] + proton [cytosol]

339. beta-glucuronidase reaction product export Carboxycelecoxib, periplasmatic
   Carboxycelecoxib [cytosol] → Carboxycelecoxib [periplasm]

340. Carboxycelecoxib diffusion extracellular to periplasm
   Carboxycelecoxib [extracellular space] ⇌ Carboxycelecoxib [periplasm]

341. Celecoxib Glucuronide diffusion extracellular to periplasm
   Celecoxib Glucuronide [extracellular space] ⇌ Celecoxib Glucuronide [periplasm]

342. Glucuronate transport in via proton symport Celecoxib Glucuronide, periplasmatic
   Celecoxib Glucuronide [periplasm] + proton [periplasm] → Celecoxib Glucuronide [cytosol] + proton [cytosol]

343. beta-glucuronidase reaction product export Celecoxib, periplasmatic
   Celecoxib [cytosol] → Celecoxib [periplasm]

344. Celecoxib diffusion extracellular to periplasm
   Celecoxib [extracellular space] ⇌ Celecoxib [periplasm]

345. beta-glucuronidase reaction product export Clopidogrel Carboxylic Acid, periplasmatic
   Clopidogrel Carboxylic Acid [cytosol] → Clopidogrel Carboxylic Acid [periplasm]

346. Clopidogrel Carboxylic Acid diffusion extracellular to periplasm
   Clopidogrel Carboxylic Acid [extracellular space] ⇌ Clopidogrel Carboxylic Acid [periplasm]

347. Clopidogrel Acyl-Beta-D-Glucuronide diffusion extracellular to periplasm
   Clopidogrel Acyl-Beta-D-Glucuronide [extracellular space] ⇌ Clopidogrel Acyl-Beta-D-Glucuronide [periplasm]

348. Glucuronate transport in via proton symport Clopidogrel Acyl-Beta-D-Glucuronide, periplasmatic
   Clopidogrel Acyl-Beta-D-Glucuronide [periplasm] + proton [periplasm] → Clopidogrel Acyl-Beta-D-Glucuronide [cytosol] + proton [cytosol]

349. Chloride diffusion extracellular to periplasm
   Chloride [extracellular space] ⇌ Chloride [periplasm]

350. Major Facilitator(MFS) TCDB:2.A.1.14.6, periplasmatic
   Chloride [periplasm] ⇌ Chloride [cytosol]

351. carbon dioxide diffusion extracellular to periplasm
   Carbon dioxide [extracellular space] ⇌ Carbon dioxide [periplasm]

352. CO2 Transporter via Diffusion, periplasmatic
   Carbon dioxide [periplasm] ⇌ Carbon dioxide [cytosol]

353. Co2+ diffusion extracellular to periplasm
   Co2+ [extracellular space] ⇌ Co2+ [periplasm]

354. cobalt transport in/out via permease (no H+), periplasmatic
   Co2+ [cytosol] ⇌ Co2+ [periplasm]

355. L-Carnitine diffusion extracellular to periplasm
   L-Carnitine [extracellular space] ⇌ L-Carnitine [periplasm]

356. Carnitine/butyrobetaine antiporter, periplasmatic
   L-Carnitine [periplasm] + gamma-butyrobetaine [cytosol] ⇌ L-Carnitine [cytosol] + gamma-butyrobetaine [periplasm]

357. gamma-butyrobetaine diffusion extracellular to periplasm
   gamma-butyrobetaine [extracellular space] ⇌ gamma-butyrobetaine [periplasm]

358. beta-glucuronidase reaction product export cerivastatin-M1, periplasmatic
   cerivastatin-M1 [cytosol] → cerivastatin-M1 [periplasm]

359. cerivastatin-M1 diffusion extracellular to periplasm
   cerivastatin-M1 [extracellular space] ⇌ cerivastatin-M1 [periplasm]

360. beta-glucuronidase reaction product export cerivastatin-M23, periplasmatic
   cerivastatin-M23 [cytosol] → cerivastatin-M23 [periplasm]

361. cerivastatin-M23 diffusion extracellular to periplasm
   cerivastatin-M23 [extracellular space] ⇌ cerivastatin-M23 [periplasm]

362. cytosine diffusion extracellular to periplasm
   cytosine [extracellular space] ⇌ cytosine [periplasm]

363. cytosine transport in via proton symport, periplasmatic
   cytosine [periplasm] + proton [periplasm] → cytosine [cytosol] + proton [cytosol]

364. crotonobetaine diffusion extracellular to periplasm
   crotonobetaine [extracellular space] ⇌ crotonobetaine [periplasm]

365. Crotonobetaine transport, periplasmatic
   crotonobetaine [cytosol] → crotonobetaine [periplasm]

366. Cu2+ diffusion extracellular to periplasm
   Cu2+ [extracellular space] ⇌ Cu2+ [periplasm]

367. Copper transport via ABC system, periplasmatic
   ATP [cytosol] + Cu2+ [periplasm] + Water [cytosol] → ADP [cytosol] + Cu2+ [cytosol] + proton [cytosol] + hydrogenphosphate [cytosol]

368. Copper export via ATPase, periplasmatic
   ATP [cytosol] + Cu2+ [cytosol] + Water [cytosol] → ADP [cytosol] + Cu2+ [periplasm] + proton [cytosol] + hydrogenphosphate [cytosol]

369. cerivastatin-M1-glucuronide diffusion extracellular to periplasm
   cerivastatin-M1-glucuronide [extracellular space] ⇌ cerivastatin-M1-glucuronide [periplasm]

370. Glucuronate transport in via proton symport cerivastatin-M1-glucuronide, periplasmatic
   cerivastatin-M1-glucuronide [periplasm] + proton [periplasm] → cerivastatin-M1-glucuronide [cytosol] + proton [cytosol]

371. cerivastatin-M23-glucuronide diffusion extracellular to periplasm
   cerivastatin-M23-glucuronide [extracellular space] ⇌ cerivastatin-M23-glucuronide [periplasm]

372. Glucuronate transport in via proton symport cerivastatin-M23-glucuronide, periplasmatic
   cerivastatin-M23-glucuronide [periplasm] + proton [periplasm] → cerivastatin-M23-glucuronide [cytosol] + proton [cytosol]

373. Cytidine diffusion extracellular to periplasm
   Cytidine [extracellular space] ⇌ Cytidine [periplasm]

374. Cytidine Transport in via Proton Symport, Reversible, periplasmatic
   Cytidine [periplasm] + proton [periplasm] ⇌ Cytidine [cytosol] + proton [cytosol]

375. Deaminated Amiodarone Glucuronide (M14) diffusion extracellular to periplasm
   Deaminated Amiodarone Glucuronide (M14) [extracellular space] ⇌ Deaminated Amiodarone Glucuronide (M14) [periplasm]

376. Glucuronate transport in via proton symport Deaminated Amiodarone Glucuronide (M14), periplasmatic
   Deaminated Amiodarone Glucuronide (M14) [periplasm] + proton [periplasm] → Deaminated Amiodarone Glucuronide (M14) [cytosol] + proton [cytosol]

377. beta-glucuronidase reaction product export Deaminated Amiodarone (M5), periplasmatic
   Deaminated Amiodarone (M5) [cytosol] → Deaminated Amiodarone (M5) [periplasm]

378. Deaminated Amiodarone (M5) diffusion extracellular to periplasm
   Deaminated Amiodarone (M5) [extracellular space] ⇌ Deaminated Amiodarone (M5) [periplasm]

379. 2-deoxyadenosine diffusion extracellular to periplasm
   2-deoxyadenosine [extracellular space] ⇌ 2-deoxyadenosine [periplasm]

380. deoxyadenosine transport in via proton symport reversible, periplasmatic
   2-deoxyadenosine [periplasm] + proton [periplasm] ⇌ 2-deoxyadenosine [cytosol] + proton [cytosol]

381. Diclofenac Acyl Glucuronide diffusion extracellular to periplasm
   Diclofenac Acyl Glucuronide [extracellular space] ⇌ Diclofenac Acyl Glucuronide [periplasm]

382. Glucuronate transport in via proton symport Diclofenac Acyl Glucuronide, periplasmatic
   Diclofenac Acyl Glucuronide [periplasm] + proton [periplasm] → Diclofenac Acyl Glucuronide [cytosol] + proton [cytosol]

383. beta-glucuronidase reaction product export Diclofenac, periplasmatic
   Diclofenac [cytosol] → Diclofenac [periplasm]

384. Diclofenac diffusion extracellular to periplasm
   Diclofenac [extracellular space] ⇌ Diclofenac [periplasm]

385. deoxycholic acid diffusion extracellular to periplasm
   deoxycholic acid [extracellular space] ⇌ deoxycholic acid [periplasm]

386. Deoxycytidine diffusion extracellular to periplasm
   Deoxycytidine [extracellular space] ⇌ Deoxycytidine [periplasm]

387. deoxycytidine transport in via proton symport reversible, periplasmatic
   Deoxycytidine [periplasm] + proton [periplasm] ⇌ Deoxycytidine [cytosol] + proton [cytosol]

388. Di-N-Desethylamiodarone Glucuronide Conjugate (DDEA_Glc)  diffusion extracellular to periplasm
   Di-N-Desethylamiodarone Glucuronide Conjugate (DDEA_Glc) [extracellular space] ⇌ Di-N-Desethylamiodarone Glucuronide Conjugate (DDEA_Glc) [periplasm]

389. Glucuronate transport in via proton symport Di-N-Desethylamiodarone Glucuronide Conjugate (DDEA_Glc), periplasmatic
   Di-N-Desethylamiodarone Glucuronide Conjugate (DDEA_Glc) [periplasm] + proton [periplasm] → Di-N-Desethylamiodarone Glucuronide Conjugate (DDEA_Glc) [cytosol] + proton [cytosol]

390. beta-glucuronidase reaction product export Di-N-Desethylamiodarone (DDEA), periplasmatic
   Di-N-Desethylamiodarone (DDEA) [cytosol] → Di-N-Desethylamiodarone (DDEA) [periplasm]

391. Di-N-Desethylamiodarone (DDEA)  diffusion extracellular to periplasm
   Di-N-Desethylamiodarone (DDEA) [extracellular space] ⇌ Di-N-Desethylamiodarone (DDEA) [periplasm]

392. Desmethylastemozole Glucuronide diffusion extracellular to periplasm
   Desmethylastemozole Glucuronide [extracellular space] ⇌ Desmethylastemozole Glucuronide [periplasm]

393. Glucuronate transport in via proton symport Desmethylastemozole Glucuronide, periplasmatic
   Desmethylastemozole Glucuronide [periplasm] + proton [periplasm] → Desmethylastemozole Glucuronide [cytosol] + proton [cytosol]

394. beta-glucuronidase reaction product export Desmethylastemizole, periplasmatic
   Desmethylastemizole [cytosol] → Desmethylastemizole [periplasm]

395. Desmethylastemizole diffusion extracellular to periplasm
   Desmethylastemizole [extracellular space] ⇌ Desmethylastemizole [periplasm]

396. Gemcitabine diffusion extracellular to periplasm
   Gemcitabine [extracellular space] ⇌ Gemcitabine [periplasm]

397. Cytidine Deaminase (Gemcitabine), periplasmatic
   Gemcitabine + Water + proton → 2,2-Difluorodeoxyuridine + Ammonium  (periplasm)

398. 2,2-Difluorodeoxyuridine diffusion extracellular to periplasm
   2,2-Difluorodeoxyuridine [extracellular space] ⇌ 2,2-Difluorodeoxyuridine [periplasm]

399. glycochenodeoxycholate diffusion extracellular to periplasm
   glycochenodeoxycholate [extracellular space] ⇌ glycochenodeoxycholate [periplasm]

400. Deoxyguanosine diffusion extracellular to periplasm
   Deoxyguanosine [extracellular space] ⇌ Deoxyguanosine [periplasm]

401. deoxyguanosine transport in via proton symport, periplasmatic
   Deoxyguanosine [periplasm] + proton [periplasm] → Deoxyguanosine [cytosol] + proton [cytosol]

402. 5,6-Dihydro-5-fluorouracil diffusion extracellular to periplasm
   5,6-Dihydro-5-fluorouracil [extracellular space] ⇌ 5,6-Dihydro-5-fluorouracil [periplasm]

403. 5,6-Dihydro 5-Fluoro Uracil Transport via Faciliated Diffusion, periplasmatic
   5,6-Dihydro-5-fluorouracil [periplasm] ⇌ 5,6-Dihydro-5-fluorouracil [cytosol]

404. Digoxin 16-Glucuronide diffusion extracellular to periplasm
   Digoxin 16-Glucuronide [extracellular space] ⇌ Digoxin 16-Glucuronide [periplasm]

405. Glucuronate transport in via proton symport Digoxin 16-Glucuronide, periplasmatic
   Digoxin 16-Glucuronide [periplasm] + proton [periplasm] → Digoxin 16-Glucuronide [cytosol] + proton [cytosol]

406. beta-glucuronidase reaction product export Digoxin, periplasmatic
   Digoxin [cytosol] → Digoxin [periplasm]

407. Digoxin diffusion extracellular to periplasm
   Digoxin [extracellular space] ⇌ Digoxin [periplasm]

408. Deoxyinosine diffusion extracellular to periplasm
   Deoxyinosine [extracellular space] ⇌ Deoxyinosine [periplasm]

409. deoxyinosine transport in via proton symport, periplasmatic
   Deoxyinosine [periplasm] + proton [periplasm] → Deoxyinosine [cytosol] + proton [cytosol]

410. Deleobuvir Glucuronide diffusion extracellular to periplasm
   Deleobuvir Glucuronide [extracellular space] ⇌ Deleobuvir Glucuronide [periplasm]

411. Glucuronate transport in via proton symport Deleobuvir Glucuronide, periplasmatic
   Deleobuvir Glucuronide [periplasm] + proton [periplasm] → Deleobuvir Glucuronide [cytosol] + proton [cytosol]

412. beta-glucuronidase reaction product export Deleobuvir, periplasmatic
   Deleobuvir [cytosol] → Deleobuvir [periplasm]

413. Deleobuvir diffusion extracellular to periplasm
   Deleobuvir [extracellular space] ⇌ Deleobuvir [periplasm]

414. Dimethylamine diffusion extracellular to periplasm
   Dimethylamine [extracellular space] ⇌ Dimethylamine [periplasm]

415. Dimethylamine transport via proton symport, reversible, periplasmatic
   Dimethylamine [periplasm] + proton [periplasm] ⇌ Dimethylamine [cytosol] + proton [cytosol]

416. Dimethyl sulfoxide diffusion extracellular to periplasm
   Dimethyl sulfoxide [extracellular space] ⇌ Dimethyl sulfoxide [periplasm]

417. Dimethyl sulfide diffusion extracellular to periplasm
   Dimethyl sulfide [extracellular space] ⇌ Dimethyl sulfide [periplasm]

418. beta-glucuronidase reaction product export 5-O-Desmethyl Donepezil, periplasmatic
   5-O-Desmethyl Donepezil [cytosol] → 5-O-Desmethyl Donepezil [periplasm]

419. 5-O-Desmethyl Donepezil diffusion extracellular to periplasm
   5-O-Desmethyl Donepezil [extracellular space] ⇌ 5-O-Desmethyl Donepezil [periplasm]

420. beta-glucuronidase reaction product export 6-O-Desmethyldonepezil, periplasmatic
   6-O-Desmethyldonepezil [cytosol] → 6-O-Desmethyldonepezil [periplasm]

421. 6-O-Desmethyldonepezil diffusion extracellular to periplasm
   6-O-Desmethyldonepezil [extracellular space] ⇌ 6-O-Desmethyldonepezil [periplasm]

422. Donepezil Metabolite M11 diffusion extracellular to periplasm
   Donepezil Metabolite M11 [extracellular space] ⇌ Donepezil Metabolite M11 [periplasm]

423. Glucuronate transport in via proton symport Donepezil Metabolite M11, periplasmatic
   Donepezil Metabolite M11 [periplasm] + proton [periplasm] → Donepezil Metabolite M11 [cytosol] + proton [cytosol]

424. Donepezil Metabolite M12 diffusion extracellular to periplasm
   Donepezil Metabolite M12 [extracellular space] ⇌ Donepezil Metabolite M12 [periplasm]

425. Glucuronate transport in via proton symport Donepezil Metabolite M12, periplasmatic
   Donepezil Metabolite M12 [periplasm] + proton [periplasm] → Donepezil Metabolite M12 [cytosol] + proton [cytosol]

426. Donepezil Metabolite M13 diffusion extracellular to periplasm
   Donepezil Metabolite M13 [extracellular space] ⇌ Donepezil Metabolite M13 [periplasm]

427. Glucuronate transport in via proton symport Donepezil Metabolite M13, periplasmatic
   Donepezil Metabolite M13 [periplasm] + proton [periplasm] → Donepezil Metabolite M13 [cytosol] + proton [cytosol]

428. Donepezil Metabolite M14 diffusion extracellular to periplasm
   Donepezil Metabolite M14 [extracellular space] ⇌ Donepezil Metabolite M14 [periplasm]

429. Glucuronate transport in via proton symport Donepezil Metabolite M14, periplasmatic
   Donepezil Metabolite M14 [periplasm] + proton [periplasm] → Donepezil Metabolite M14 [cytosol] + proton [cytosol]

430. beta-glucuronidase reaction product export Donepezil Metabolite M9, periplasmatic
   Donepezil Metabolite M9 [cytosol] → Donepezil Metabolite M9 [periplasm]

431. Donepezil Metabolite M9 diffusion extracellular to periplasm
   Donepezil Metabolite M9 [extracellular space] ⇌ Donepezil Metabolite M9 [periplasm]

432. Etravarine Dihydroxylated Glucuronide diffusion extracellular to periplasm
   Etravarine Dihydroxylated Glucuronide [extracellular space] ⇌ Etravarine Dihydroxylated Glucuronide [periplasm]

433. Glucuronate transport in via proton symport Etravarine Dihydroxylated Glucuronide, periplasmatic
   Etravarine Dihydroxylated Glucuronide [periplasm] + proton [periplasm] → Etravarine Dihydroxylated Glucuronide [cytosol] + proton [cytosol]

434. beta-glucuronidase reaction product export Etravarine Dihydroxylated (M4  M5  M6), periplasmatic
   Etravarine Dihydroxylated (M4, M5, M6) [cytosol] → Etravarine Dihydroxylated (M4, M5, M6) [periplasm]

435. Etravarine Dihydroxylated (M4, M5, M6) diffusion extracellular to periplasm
   Etravarine Dihydroxylated (M4, M5, M6) [extracellular space] ⇌ Etravarine Dihydroxylated (M4, M5, M6) [periplasm]

436. Dihydroxyvoriconazole Glucuronide diffusion extracellular to periplasm
   Dihydroxyvoriconazole Glucuronide [extracellular space] ⇌ Dihydroxyvoriconazole Glucuronide [periplasm]

437. Glucuronate transport in via proton symport Dihydroxyvoriconazole Glucuronide, periplasmatic
   Dihydroxyvoriconazole Glucuronide [periplasm] + proton [periplasm] → Dihydroxyvoriconazole Glucuronide [cytosol] + proton [cytosol]

438. beta-glucuronidase reaction product export Dihydroxyvoriconazole, periplasmatic
   Dihydroxyvoriconazole [cytosol] → Dihydroxyvoriconazole [periplasm]

439. Dihydroxyvoriconazole diffusion extracellular to periplasm
   Dihydroxyvoriconazole [extracellular space] ⇌ Dihydroxyvoriconazole [periplasm]

440. 2-deoxy-D-ribose diffusion extracellular to periplasm
   2-deoxy-D-ribose [extracellular space] ⇌ 2-deoxy-D-ribose [periplasm]

441. Deoxyribose transport via ABC system, periplasmatic
   ATP [cytosol] + 2-deoxy-D-ribose [periplasm] + Water [cytosol] → ADP [cytosol] + 2-deoxy-D-ribose [cytosol] + proton [cytosol] + hydrogenphosphate [cytosol]

442. Deoxyuridine diffusion extracellular to periplasm
   Deoxyuridine [extracellular space] ⇌ Deoxyuridine [periplasm]

443. deoxyuridine transport in via proton symport, periplasmatic
   Deoxyuridine [periplasm] + proton [periplasm] → Deoxyuridine [cytosol] + proton [cytosol]

444. Dextrorphan O-Glucuronide diffusion extracellular to periplasm
   Dextrorphan O-Glucuronide [extracellular space] ⇌ Dextrorphan O-Glucuronide [periplasm]

Subsystem: Transport, periplasmatic